One subsystem of 1292.160 (emmamglass/Bacterial_Pathogens_GENRE_Database), a genome-scale metabolic model of Staphylococcus warneri: 9 reactions and 7 genes.
The model file names no subsystems; reactions are grouped by the subsystem or pathway that their identifiers have in BiGG, VMH, KEGG or MetaCyc, so a group may be only a fragment of its pathway.
The model names genes by KEGG entries, such as sdo:SD1155_08130. These are probably homologs, not this organism's own genes.

1. rxn03706, EC 1.13.11.2
   4-Chlorocatechol + O2 -> 5-Chloro-2-hydroxymuconic semialdehyde + H+  (cytosol)
   Genes: sdo:SD1155_08130 or swa:A284_01915

2. Chloroacetic acid halidohydrolase, EC 3.8.1.2, 3.8.1.3
   Chloroacetic acid + H2O <-> Cl- + Glycolate + H+  (cytosol)
   Genes: mpz:Marpi_2116 or tba:TERMP_01225 or lfu:HR49_09695

3. 4-carboxymethylenebut-2-en-4-olide lactonohydrolase, EC 3.1.1.45
   trans-4-Carboxymethylenebut-2-en-4-olide + H2O <-> Maleylacetate + H+  (cytosol)
   Genes: llu:AKJ09_01258

4. 4-Carboxymethylenebut-2-en-4-olide lactonohydrolase, EC 3.1.1.45
   4-Carboxymethylenebut-2-en-4-olide + H2O <-> H+ + Maleylacetate  (cytosol)
   Genes: llu:AKJ09_01258

5. 4-carboxymethylenebut-2-en-4-olide lactonohydrolase, EC 3.1.1.45
   2,5-Dichloro-carboxymethylenebut-2-en-4-olide + H2O -> 2,5-Dichloro-4-oxohex-2-enedioate + H+  (cytosol)
   Genes: llu:AKJ09_01258

6. 2,3,5-trichlorodienelactone lactonohydrolase, EC 3.1.1.45
   2,3,5-Trichlorodienelactone + H2O -> 2,3,5-Trichloromaleylacetate + H+  (cytosol)
   Genes: llu:AKJ09_01258

7. Protoanemonin lactonohydrolase, EC 3.1.1.45
   Protoanemonin + H2O <-> cis-Acetylacrylate + H+  (cytosol)
   Genes: llu:AKJ09_01258

8. rxn02969, EC 1.13.11.1
   4-Chlorocatechol + O2 -> 3-Chloro-cis,cis-muconate + 2 H+  (cytosol)
   Genes: vin:AKJ08_1889

9. tetrachlorocatechol:oxygen 1,2-oxidoreductase, EC 1.13.11.1
   Tetrachloro-1,2-benzenediol + O2 -> Tetrachloro-cis,cis-muconate + H+  (cytosol)
   Genes: vin:AKJ08_1889

Genes: sdo:SD1155_08130, swa:A284_01915, mpz:Marpi_2116, tba:TERMP_01225, lfu:HR49_09695, llu:AKJ09_01258, vin:AKJ08_1889

Subsystem: Chlorocyclohexane and chlorobenzene degradation